candida_albicans (mohammadmirhakkak/Candida-albicans-microbiome-interaction): Tyrosine metabolism
Organism: Candida albicans
35 reactions and 6 genes.
The model file names no subsystems; reactions are grouped by the subsystem or pathway that their identifiers have in BiGG, VMH, KEGG or MetaCyc, so a group may be only a fragment of its pathway.

reaction | equation | compartment | EC | gene rule | PMID
R04890KEGGR04890: 3-Methoxytyramine:oxygen oxidoreductase (deaminating) (copper-containing) | H2O + oxygen + 3-methoxytyramine -> H2O2 + NH3 + 3-Methoxy-4-hydroxyphenylacetaldehyde | cytosol | - | - | -
R04888KEGGR04888: 3-Methoxy-4-hydroxyphenylacetaldehyde:NAD+ oxidoreductase | H2O + NAD(+) + 3-Methoxy-4-hydroxyphenylacetaldehyde -> NADH + homovanillate | cytosol | - | CAALFM_CR04870CA | -
R03304KEGGR03304: S-Adenosyl-L-methionine:catechol O-methyltransferase | S-adenosyl-L-homocysteine + homovanillate -> S-adenosyl-L-methionine + 3,4-dihydroxyphenylacetate | cytosol | - | CAALFM_C704280CA | -
R02533KEGGR02533: S-Adenosyl-L-methionine:phenylethanolamine N-methyltransferase | S-adenosyl-L-methionine + (R)-noradrenaline <-> S-adenosyl-L-homocysteine + (R)-adrenaline | cytosol | - | - | -
R02534KEGGR02534: S-Adenosyl-L-methionine:catechol O-methyltransferase | S-adenosyl-L-homocysteine + normetanephrine -> S-adenosyl-L-methionine + (R)-noradrenaline | cytosol | - | CAALFM_C704280CA | -
R02532KEGGR02532: 4-[(1R)-2-Amino-1-hydroxyethyl]-1,2-benzenediol:oxygen oxidoreductase(deaminating)(flavin-containing) | H2O + oxygen + (R)-noradrenaline -> H2O2 + NH3 + 3,4-dihydroxyphenylglycolaldehyde | cytosol | - | - | -
R04880KEGGR04880: 3,4-Dihydroxyphenylethyleneglycol:NAD+ oxidoreductase | NADH + 3,4-dihydroxyphenylglycolaldehyde -> NAD(+) + 3,4-dihydroxyphenylglycol | cytosol | - | ADH2 or ADH1 | -
R03300KEGGR03300: 3,4-Dihydroxyphenylacetaldehyde:NAD+ oxidoreductase | H2O + NAD(+) + 3,4-dihydroxyphenylacetaldehyde -> NADH + 3,4-dihydroxyphenylacetate | cytosol | - | CAALFM_CR04870CA | -
R04304KEGGR04304: 4-Hydroxyphenylethanol:NAD+ oxidoreductase | NAD(+) + tyrosol <-> NADH + (4-hydroxyphenyl)acetaldehyde | cytosol | - | - | -
R02697KEGGR02697: 4-Hydroxyphenylacetaldehyde:NADP+ oxidoreductase | H2O + NADP(+) + (4-hydroxyphenyl)acetaldehyde -> NADPH + 4-hydroxyphenylacetate | cytosol | - | CAALFM_CR04870CA | -
R02516KEGGR02516: 4-hydroxyphenylacetate,NADPH:oxygen oxidoreductase (1-hydroxylating) | NADPH + oxygen + 4-hydroxyphenylacetate <-> H2O + NADP(+) + homogentisate | cytosol | - | - | -
R03302KEGGR03302: 3,4-Dihydroxyphenylacetaldehyde:NADP+ oxidoreductase | H2O + NADP(+) + 3,4-dihydroxyphenylacetaldehyde -> NADPH + 3,4-dihydroxyphenylacetate | cytosol | - | CAALFM_CR04870CA | -
R04889KEGGR04889: 3-Methoxy-4-hydroxyphenylacetaldehyde:NADP+ oxidoreductase | H2O + NADP(+) + 3-Methoxy-4-hydroxyphenylacetaldehyde -> NADPH + homovanillate | cytosol | - | CAALFM_CR04870CA | -
R04883KEGGR04883: 3,4-Dihydroxymandelaldehyde:NADP+ oxidoreductase | H2O + NADP(+) + 3,4-dihydroxyphenylglycolaldehyde -> NADPH + 3,4-dihydroxymandelate | cytosol | - | CAALFM_CR04870CA | -
R04892KEGGR04892: 3-Methoxy-4-hydroxyphenylglycolaldehyde:NADP+ oxidoreductase | H2O + NADP(+) + 3-methoxy-4-hydroxyphenylglycolaldehyde -> NADPH + vanillyl mandelate | cytosol | - | CAALFM_CR04870CA | -
R04887KEGGR04887: S-Adenosyl-L-methionine:catechol O-methyltransferase | S-adenosyl-L-homocysteine + vanillyl mandelate -> S-adenosyl-L-methionine + 3,4-dihydroxymandelate | cytosol | - | CAALFM_C704280CA | -
R00042KEGGR00042: 4-hydroxyphenylpyruvate:oxygen oxidoreductase (decarboxylating) | oxygen + 2 3-(4-hydroxyphenyl)pyruvate <-> 2 CO2 + 2 4-hydroxyphenylacetate | cytosol | - | - | -
R02695KEGGR02695: 4-Hydroxyphenylacetaldehyde:NAD+ oxidoreductase | H2O + NAD(+) + (4-hydroxyphenyl)acetaldehyde -> NADH + 4-hydroxyphenylacetate | cytosol | - | CAALFM_CR04870CA | -
R04891KEGGR04891: 3-Methoxy-4-hydroxyphenylglycolaldehyde:NAD+ oxidoreductase | H2O + NAD(+) + 3-methoxy-4-hydroxyphenylglycolaldehyde -> NADH + vanillyl mandelate | cytosol | - | CAALFM_CR04870CA | -
R04882KEGGR04882: 3,4-Dihydroxymandelaldehyde:NAD+ oxidoreductase | H2O + NAD(+) + 3,4-dihydroxyphenylglycolaldehyde -> NADH + 3,4-dihydroxymandelate | cytosol | - | CAALFM_CR04870CA | -
R04881KEGGR04881: S-Adenosyl-L-methionine:catechol O-methyltransferase | S-adenosyl-L-homocysteine + 3-methoxy-4-hydroxyphenylglycol -> S-adenosyl-L-methionine + 3,4-dihydroxyphenylglycol | cytosol | - | CAALFM_C704280CA | -
R02920KEGGR02920: S-Adenosyl-L-methionine:catechol O-methyltransferase | S-adenosyl-L-homocysteine + metanephrine -> S-adenosyl-L-methionine + (R)-adrenaline | cytosol | - | CAALFM_C704280CA | -
R04301KEGGR04301: S-Adenosyl-L-methionine:catechol O-methyltransferase | S-adenosyl-L-homocysteine + 3-methoxytyramine -> S-adenosyl-L-methionine + dopamine | cytosol | - | CAALFM_C704280CA | -
R02535KEGGR02535: 3,4-dihydroxyphenetylamine,ascorbate:oxygen oxidoreductase (beta-hydroxylating) | oxygen + L-ascorbate + dopamine -> H2O + (R)-noradrenaline + L-dehydro-ascorbate | cytosol | - | - | -
R04300KEGGR04300: 4-(2-Aminoethyl)-1,2-benzenediol:oxygen | H2O + oxygen + dopamine -> H2O2 + NH3 + 3,4-dihydroxyphenylacetaldehyde | cytosol | - | AMO1 or AMO2 | -
R02962KEGGR02962: rxn11972 | L-dopaquinone -> leucodopachrome | cytosol | - | - | -
R03672KEGGR03672: rxn02609 | L-dopaquinone + leucodopachrome -> L-dopa + L-dopachrome | cytosol | - | - | -
R08836KEGGR08836: 3,4-Dihydroxy-L-phenylalanine:oxygen 4,5-oxidoreductase | oxygen + L-dopa <-> 4,5-seco-Dopa | cytosol | - | - | -
R02077KEGGR02077: 3,4-Dihydroxy-L-phenylalanine:2-oxoglutarate aminotransferase | 2-oxoglutarate + L-dopa <-> L-glutamate + 3,4-dihydroxyphenylpyruvate | cytosol | - | - | -
R08848KEGGR08848: R08848 | L-cysteine + L-dopaquinone <-> 5-S-Cysteinyl-DOPA | cytosol | - | - | -
R03208KEGGR03208: Iodide:hydrogen-peroxide oxidoreductase | H2O2 + 2 3,5-diiodo-L-tyrosine <-> 2 H2O + T4 + 2-aminoacrylate | cytosol | - | - | -
R03953KEGGR03953: Iodide:hydrogen-peroxide oxidoreductase | H2O2 + 3,5-diiodo-L-tyrosine + 3-Iodo-L-tyrosine <-> 2 H2O + 2-aminoacrylate + T3 | cytosol | - | - | -
R00736KEGGR00736: L-tyrosine carboxy-lyase (tyramine-forming) | L-tyrosine -> CO2 + tyramine | cytosol | - | - | -
R02382KEGGR02382: Tyramine:oxygen oxidoreductase(deaminating)(flavin-containing) | H2O + oxygen + tyramine -> H2O2 + NH3 + (4-hydroxyphenyl)acetaldehyde | cytosol | - | AMO1 or AMO2 | -
R03674KEGGR03674: L-Dopachrome:oxygen oxidoreductase | CO2 + 5,6-dihydroxyindole -> L-dopachrome | cytosol | - | - | -